EMBL GEMs Anaerostipes caccae DSM 14662: Cell Envelope Biosynthesis
Organism: Anaerostipes caccae DSM 14662
99 reactions and 31 genes.
The model file names no subsystems; reactions are grouped by the subsystem or pathway that their identifiers have in BiGG, VMH, KEGG or MetaCyc, so a group may be only a fragment of its pathway.

1. 3-oxoacyl-[acyl-carrier-protein] reductase (n-C4:0), EC 1.1.1.100
   Acetoacetyl-ACP + H+ + NADPH <-> (3R)-3-Hydroxyacyl-[acyl-carrier protein] + NADP+  (cytosol)
   Genes: WP_006568014.1 or WP_006568464.1 or WP_050754270.1

2. 3-hydroxyacyl-[acyl-carrier-protein] dehydratase (n-C4:0), EC 4.2.1.58
   (3R)-3-Hydroxyacyl-[acyl-carrier protein] -> But-2-enoyl-[acyl-carrier protein] + H2O  (cytosol)
   Genes: fabZ [WP_006568467_1]

3. Enoyl-[acyl-carrier-protein] reductase (NADPH) (n-C4:0), EC 2.3.1.86
   But-2-enoyl-[acyl-carrier protein] + H+ + NADPH -> Butyryl-ACP (n-C4:0ACP) + NADP+  (cytosol)

4. 3-oxoacyl-[acyl-carrier-protein] synthase (n-C6:0), EC 2.3.1.86
   Butyryl-ACP (n-C4:0ACP) + H+ + Malonyl-[acyl-carrier protein] -> 3-Oxohexanoyl-[acyl-carrier protein] + Acyl carrier protein + CO2  (cytosol)
   Genes: fabF [WP_006568465_1]

5. 3-oxoacyl-[acyl-carrier-protein] reductase (n-C6:0), EC 2.3.1.86
   3-Oxohexanoyl-[acyl-carrier protein] + H+ + NADPH <-> (R)-3-Hydroxyhexanoyl-[acyl-carrier protein] + NADP+  (cytosol)
   Genes: WP_006568014.1 or WP_006568464.1 or WP_050754270.1

6. 3-hydroxyacyl-[acyl-carrier-protein] dehydratase (n-C6:0), EC 4.2.1.59
   (R)-3-Hydroxyhexanoyl-[acyl-carrier protein] -> H2O + Trans-Hex-2-enoyl-[acyl-carrier protein]  (cytosol)
   Genes: fabZ [WP_006568467_1]

7. Enoyl-[acyl-carrier-protein] reductase (NADPH) (n-C6:0), EC 2.3.1.86
   H+ + NADPH + Trans-Hex-2-enoyl-[acyl-carrier protein] -> Hexanoyl-ACP (n-C6:0ACP) + NADP+  (cytosol)

8. 3-oxoacyl-[acyl-carrier-protein] synthase (n-C8:0), EC 2.3.1.86
   H+ + Hexanoyl-ACP (n-C6:0ACP) + Malonyl-[acyl-carrier protein] -> 3-Oxooctanoyl-[acyl-carrier protein] + Acyl carrier protein + CO2  (cytosol)
   Genes: fabF [WP_006568465_1]

9. 3-oxoacyl-[acyl-carrier-protein] reductase (n-C8:0), EC 2.3.1.86
   3-Oxooctanoyl-[acyl-carrier protein] + H+ + NADPH <-> (R)-3-Hydroxyoctanoyl-[acyl-carrier protein] + NADP+  (cytosol)
   Genes: WP_006568014.1 or WP_006568464.1 or WP_050754270.1

10. 3-hydroxyacyl-[acyl-carrier-protein] dehydratase (n-C8:0), EC 4.2.1.59
   (R)-3-Hydroxyoctanoyl-[acyl-carrier protein] -> H2O + Trans-Oct-2-enoyl-[acyl-carrier protein]  (cytosol)
   Genes: fabZ [WP_006568467_1]

11. Enoyl-[acyl-carrier-protein] reductase (NADH) (n-C8:0), EC 2.3.1.-
   H+ + NADH + Trans-Oct-2-enoyl-[acyl-carrier protein] -> NAD+ + Octanoyl-ACP (n-C8:0ACP)  (cytosol)

12. 3-oxoacyl-[acyl-carrier-protein] synthase (n-C10:0), EC 2.3.1.86
   H+ + Malonyl-[acyl-carrier protein] + Octanoyl-ACP (n-C8:0ACP) -> 3-Oxodecanoyl-[acyl-carrier protein] + Acyl carrier protein + CO2  (cytosol)
   Genes: fabF [WP_006568465_1]

13. 3-oxoacyl-[acyl-carrier-protein] reductase (n-C10:0), EC 2.3.1.86
   3-Oxodecanoyl-[acyl-carrier protein] + H+ + NADPH <-> (R)-3-Hydroxydecanoyl-[acyl-carrier protein] + NADP+  (cytosol)
   Genes: WP_006568014.1 or WP_006568464.1 or WP_050754270.1

14. 3-hydroxyacyl-[acyl-carrier-protein] dehydratase (n-C10:0), EC 4.2.1.59
   (R)-3-Hydroxydecanoyl-[acyl-carrier protein] -> H2O + Trans-Dec-2-enoyl-[acyl-carrier protein]  (cytosol)
   Genes: fabZ [WP_006568467_1]

15. Trans-2-decenoyl-ACP isomerase
   Trans-Dec-2-enoyl-[acyl-carrier protein] <-> Cis-dec-3-enoyl-[acyl-carrier protein] (n-C10:1)  (cytosol)

16. 3-oxoacyl-[acyl-carrier-protein] synthase (n-C12:1), EC 2.3.1.41
   Cis-dec-3-enoyl-[acyl-carrier protein] (n-C10:1) + H+ + Malonyl-[acyl-carrier protein] -> 3-oxo-cis-dodec-5-enoyl-[acyl-carrier protein] + Acyl carrier protein + CO2  (cytosol)
   Genes: fabF [WP_006568465_1]

17. 3-oxoacyl-[acyl-carrier-protein] reductase (n-C12:1), EC 1.1.1.100
   3-oxo-cis-dodec-5-enoyl-[acyl-carrier protein] + H+ + NADPH -> (R)-3-hydroxy-cis-dodec-5-enoyl-[acyl-carrier protein] + NADP+  (cytosol)
   Genes: WP_006568014.1 or WP_006568464.1 or WP_050754270.1

18. 3-hydroxyacyl-[acyl-carrier-protein] dehydratase (n-C12:1), EC 4.2.1.61
   (R)-3-hydroxy-cis-dodec-5-enoyl-[acyl-carrier protein] -> H2O + Trans-3-cis-5-dodecenoyl-[acyl-carrier protein]  (cytosol)
   Genes: fabZ [WP_006568467_1]

19. Enoyl-[acyl-carrier-protein] reductase (NADH) (n-C12:1), EC 1.3.1.9
   H+ + NADH + Trans-3-cis-5-dodecenoyl-[acyl-carrier protein] -> Cis-dodec-5-enoyl-[acyl-carrier protein] (n-C12:1) + NAD+  (cytosol)

20. 3-oxoacyl-[acyl-carrier-protein] synthase (n-C14:1), EC 2.3.1.41
   Cis-dodec-5-enoyl-[acyl-carrier protein] (n-C12:1) + H+ + Malonyl-[acyl-carrier protein] -> 3-oxo-cis-myristol-7-eoyl-[acyl-carrier protein] + Acyl carrier protein + CO2  (cytosol)
   Genes: fabF [WP_006568465_1]

21. 3-oxoacyl-[acyl-carrier-protein] reductase (n-C14:1), EC 1.1.1.100
   3-oxo-cis-myristol-7-eoyl-[acyl-carrier protein] + H+ + NADPH -> (R)-3-hydroxy-cis-myristol-7-eoyl-[acyl-carrier protein] + NADP+  (cytosol)
   Genes: WP_006568014.1 or WP_006568464.1 or WP_050754270.1

22. 3-hydroxyacyl-[acyl-carrier-protein] dehydratase (n-C14:1), EC 4.2.1.61
   (R)-3-hydroxy-cis-myristol-7-eoyl-[acyl-carrier protein] -> H2O + Trans-3-cis-7-myristoleoyl-[acyl-carrier protein]  (cytosol)
   Genes: fabZ [WP_006568467_1]

23. Enoyl-[acyl-carrier-protein] reductase (NADPH) (n-C14:1), EC 1.3.1.10
   H+ + NADPH + Trans-3-cis-7-myristoleoyl-[acyl-carrier protein] -> NADP+ + Cis-tetradec-7-enoyl-[acyl-carrier protein] (n-C14:1)  (cytosol)

24. 3-oxoacyl-[acyl-carrier-protein] synthase (n-C16:1), EC 2.3.1.41
   H+ + Malonyl-[acyl-carrier protein] + Cis-tetradec-7-enoyl-[acyl-carrier protein] (n-C14:1) -> 3-oxo-cis-palm-9-eoyl-[acyl-carrier protein] + Acyl carrier protein + CO2  (cytosol)
   Genes: fabF [WP_006568465_1]

25. 3-oxoacyl-[acyl-carrier-protein] reductase (n-C16:1), EC 1.1.1.100
   3-oxo-cis-palm-9-eoyl-[acyl-carrier protein] + H+ + NADPH -> (R)-3-hydroxy-cis-palm-9-eoyl-[acyl-carrier protein] + NADP+  (cytosol)
   Genes: WP_006568014.1 or WP_006568464.1 or WP_050754270.1

26. 3-hydroxyacyl-[acyl-carrier-protein] dehydratase (n-C16:1), EC 4.2.1.61
   (R)-3-hydroxy-cis-palm-9-eoyl-[acyl-carrier protein] -> H2O + Trans-3-cis-9-palmitoleoyl-[acyl-carrier protein]  (cytosol)
   Genes: fabZ [WP_006568467_1]

27. Enoyl-[acyl-carrier-protein] reductase (NADPH) (n-C16:1), EC 1.3.1.10
   H+ + NADPH + Trans-3-cis-9-palmitoleoyl-[acyl-carrier protein] -> Cis-hexadec-9-enoyl-[acyl-carrier protein] (n-C16:1) + NADP+  (cytosol)

28. 3-oxoacyl-[acyl-carrier-protein] synthase (n-C18:1), EC 2.3.1.179
   H+ + Cis-hexadec-9-enoyl-[acyl-carrier protein] (n-C16:1) + Malonyl-[acyl-carrier protein] -> 3-oxo-cis-vacc-11-enoyl-[acyl-carrier protein] + Acyl carrier protein + CO2  (cytosol)
   Genes: fabF [WP_006568465_1]

29. 3-oxoacyl-[acyl-carrier-protein] reductase (n-C18:1), EC 1.1.1.100
   3-oxo-cis-vacc-11-enoyl-[acyl-carrier protein] + H+ + NADPH -> (R)-3-hydroxy-cis-vacc-11-enoyl-[acyl-carrier protein] + NADP+  (cytosol)
   Genes: WP_006568014.1 or WP_006568464.1 or WP_050754270.1

30. 3-hydroxyacyl-[acyl-carrier-protein] dehydratase (n-C18:1), EC 4.2.1.61
   (R)-3-hydroxy-cis-vacc-11-enoyl-[acyl-carrier protein] -> H2O + Trans-3-cis-11-vacceoyl-[acyl-carrier protein]  (cytosol)
   Genes: fabZ [WP_006568467_1]

31. Enoyl-[acyl-carrier-protein] reductase (NADPH) (n-C18:1), EC 1.3.1.10
   H+ + NADPH + Trans-3-cis-11-vacceoyl-[acyl-carrier protein] -> NADP+ + Cis-octadec-11-enoyl-[acyl-carrier protein] (n-C18:1)  (cytosol)

32. Acyl-[acyl-carrier-protein] synthetase (n-C14:0), EC 6.2.1.20
   Acyl carrier protein + ATP + Tetradecanoate (n-C14:0) -> AMP + Myristoyl-ACP (n-C14:0ACP) + Diphosphate  (cytosol)

33. 3-oxoacyl-[acyl-carrier-protein] synthase (n-C16:0), EC 2.3.1.86
   H+ + Malonyl-[acyl-carrier protein] + Myristoyl-ACP (n-C14:0ACP) -> 3-Oxohexadecanoyl-[acyl-carrier protein] + Acyl carrier protein + CO2  (cytosol)
   Genes: fabF [WP_006568465_1]

34. 3-oxoacyl-[acyl-carrier-protein] reductase (n-C16:0), EC 2.3.1.86
   3-Oxohexadecanoyl-[acyl-carrier protein] + H+ + NADPH <-> R-3-hydroxypalmitoyl-[acyl-carrier protein] + NADP+  (cytosol)
   Genes: WP_006568014.1 or WP_006568464.1 or WP_050754270.1

35. 3-hydroxyacyl-[acyl-carrier-protein] dehydratase (n-C16:0), EC 4.2.1.59
   R-3-hydroxypalmitoyl-[acyl-carrier protein] -> H2O + Trans-Hexadec-2-enoyl-[acyl-carrier protein]  (cytosol)
   Genes: fabZ [WP_006568467_1]

36. Enoyl-[acyl-carrier-protein] reductase (NADH) (n-C16:0), EC 1.3.1.9
   H+ + NADH + Trans-Hexadec-2-enoyl-[acyl-carrier protein] -> NAD+ + Palmitoyl-ACP (n-C16:0ACP)  (cytosol)

37. 3-oxoacyl-[acyl-carrier-protein] synthase (n-C18:0), EC 2.3.1.41
   H+ + Malonyl-[acyl-carrier protein] + Palmitoyl-ACP (n-C16:0ACP) -> 3-Oxooctadecanoyl-[acyl-carrier protein] + Acyl carrier protein + CO2  (cytosol)
   Genes: fabF [WP_006568465_1]

38. 3-oxoacyl-[acyl-carrier-protein] reductase (n-C18:0), EC 1.1.1.100
   3-Oxooctadecanoyl-[acyl-carrier protein] + H+ + NADPH <-> (R)-3-Hydroxyoctadecanoyl-[acyl-carrier protein] + NADP+  (cytosol)
   Genes: WP_006568014.1 or WP_006568464.1 or WP_050754270.1

39. 3-hydroxyacyl-[acyl-carrier-protein] dehydratase (n-C18:0), EC 4.2.1.61
   (R)-3-Hydroxyoctadecanoyl-[acyl-carrier protein] -> H2O + Trans-octadec-2-enoyl-[acyl-carrier protein]  (cytosol)
   Genes: fabZ [WP_006568467_1]

40. Enoyl-[acyl-carrier-protein] reductase (NADH) (n-C18:0), EC 1.3.1.9
   H+ + NADH + Trans-octadec-2-enoyl-[acyl-carrier protein] -> NAD+ + Octadecanoyl-ACP (n-C18:0ACP)  (cytosol)

41. Acyl-[acyl-carrier-protein] synthetase  (n-C14:1), EC 6.2.1.20
   Acyl carrier protein + ATP + Tetradecenoate (n-C14:1) -> AMP + Diphosphate + Cis-tetradec-7-enoyl-[acyl-carrier protein] (n-C14:1)  (cytosol)

42. Acyl-[acyl-carrier-protein] synthetase  (n-C16:0), EC 6.2.1.20
   Acyl carrier protein + ATP + Hexadecanoate (n-C16:0) -> AMP + Palmitoyl-ACP (n-C16:0ACP) + Diphosphate  (cytosol)

43. Acyl-[acyl-carrier-protein] synthetase  (n-C16:1)
   Acyl carrier protein + ATP + Hexadecenoate (n-C16:1) -> AMP + Cis-hexadec-9-enoyl-[acyl-carrier protein] (n-C16:1) + Diphosphate  (cytosol)

44. Acyl-[acyl-carrier-protein] synthetase  (n-C18:1)
   Acyl carrier protein + ATP + Octadecenoate (n-C18:1) -> AMP + Cis-octadec-11-enoyl-[acyl-carrier protein] (n-C18:1) + Diphosphate  (cytosol)

45. Acyl-[acyl-carrier-protein] synthetase  (n-C18:0), EC 6.2.1.20
   Acyl carrier protein + ATP + Octadecanoate (n-C18:0) -> AMP + Octadecanoyl-ACP (n-C18:0ACP) + Diphosphate  (cytosol)

46. Acyl-[acyl-carrier-protein] synthetase  (n-C12:0), EC 6.2.1.
   Acyl carrier protein + ATP + Dodecanoate (n-C12:0) -> AMP + Dodecanoyl-ACP (n-C12:0ACP) + Diphosphate  (cytosol)

47. 3-oxoacyl-[acyl-carrier-protein] synthase (n-C14:0), EC 2.3.1.86
   Dodecanoyl-ACP (n-C12:0ACP) + H+ + Malonyl-[acyl-carrier protein] -> 3-Oxotetradecanoyl-[acyl-carrier protein] + Acyl carrier protein + CO2  (cytosol)
   Genes: fabF [WP_006568465_1]

48. 3-oxoacyl-[acyl-carrier-protein] reductase (n-C14:0), EC 2.3.1.86
   3-Oxotetradecanoyl-[acyl-carrier protein] + H+ + NADPH <-> (R)-3-Hydroxytetradecanoyl-[acyl-carrier protein] + NADP+  (cytosol)
   Genes: WP_006568014.1 or WP_006568464.1 or WP_050754270.1

49. 3-hydroxyacyl-[acyl-carrier-protein] dehydratase (n-C14:0), EC 4.2.1.59
   (R)-3-Hydroxytetradecanoyl-[acyl-carrier protein] -> H2O + Trans-Tetradec-2-enoyl-[acyl-carrier protein]  (cytosol)
   Genes: fabZ [WP_006568467_1]

50. Enoyl-[acyl-carrier-protein] reductase (NADH) (n-C14:0), EC 2.3.1.-
   H+ + NADH + Trans-Tetradec-2-enoyl-[acyl-carrier protein] -> Myristoyl-ACP (n-C14:0ACP) + NAD+  (cytosol)

51. Enoyl-[acyl-carrier-protein] reductase (NADPH) (n-C14:0), EC 2.3.1.86
   H+ + NADPH + Trans-Tetradec-2-enoyl-[acyl-carrier protein] -> Myristoyl-ACP (n-C14:0ACP) + NADP+  (cytosol)

52. Enoyl-[acyl-carrier-protein] reductase (NADPH) (n-C16:0), EC 1.3.1.10
   H+ + NADPH + Trans-Hexadec-2-enoyl-[acyl-carrier protein] -> NADP+ + Palmitoyl-ACP (n-C16:0ACP)  (cytosol)

53. 3-oxoacyl-[acyl-carrier-protein] synthase (n-C12:0), EC 2.3.1.86
   Decanoyl-ACP (n-C10:0ACP) + H+ + Malonyl-[acyl-carrier protein] -> 3-Oxododecanoyl-[acyl-carrier protein] + Acyl carrier protein + CO2  (cytosol)
   Genes: fabF [WP_006568465_1]

54. 3-oxoacyl-[acyl-carrier-protein] reductase (n-C12:0), EC 2.3.1.86
   3-Oxododecanoyl-[acyl-carrier protein] + H+ + NADPH <-> (R)-3-Hydroxydodecanoyl-[acyl-carrier protein] + NADP+  (cytosol)
   Genes: WP_006568014.1 or WP_006568464.1 or WP_050754270.1

55. 3-hydroxyacyl-[acyl-carrier-protein] dehydratase (n-C12:0), EC 4.2.1.59
   (R)-3-Hydroxydodecanoyl-[acyl-carrier protein] -> H2O + Trans-Dodec-2-enoyl-[acyl-carrier protein]  (cytosol)
   Genes: fabZ [WP_006568467_1]

56. Enoyl-[acyl-carrier-protein] reductase (NADH) (n-C12:0), EC 2.3.1.-
   H+ + NADH + Trans-Dodec-2-enoyl-[acyl-carrier protein] -> Dodecanoyl-ACP (n-C12:0ACP) + NAD+  (cytosol)

57. Enoyl-[acyl-carrier-protein] reductase (NADPH) (n-C12:0), EC 2.3.1.86
   H+ + NADPH + Trans-Dodec-2-enoyl-[acyl-carrier protein] -> Dodecanoyl-ACP (n-C12:0ACP) + NADP+  (cytosol)

58. D-alanine-D-alanine ligase (reversible), EC 6.3.2.4
   2 D-Alanine + ATP <-> ADP + D-Alanyl-D-alanine + H+ + Phosphate  (cytosol)
   Genes: LCQ53_RS09290 [WP_006567484_1]

59. UDP-N-acetylmuramoyl-L-alanyl-D-glutamyl-meso-2,6-diaminopimeloyl-D-alanyl-D-alanine synthetase, EC 6.3.2.10
   D-Alanyl-D-alanine + ATP + UDP-N-acetylmuramoyl-L-alanyl-D-gamma-glutamyl-meso-2,6-diaminopimelate -> ADP + H+ + Phosphate + UDP-N-acetylmuramoyl-L-alanyl-D-glutamyl-meso-2,6-diaminopimeloyl-D-alanyl-D-alanine  (cytosol)
   Genes: WP_006566092.1

60. Phospho-N-acetylmuramoyl-pentapeptide-transferase (meso-2,6-diaminopimelate), EC 2.7.8.13
   Undecaprenyl phosphate + UDP-N-acetylmuramoyl-L-alanyl-D-glutamyl-meso-2,6-diaminopimeloyl-D-alanyl-D-alanine -> Undecaprenyl-diphospho-N-acetylmuramoyl-L-alanyl-D-glutamyl-meso-2,6-diaminopimeloyl-D-alanyl-D-alanine + UMP  (cytosol)
   Genes: mraY [WP_006565520_1]

61. UDP-N-acetylglucosamine-N-acetylmuramyl-(pentapeptide)pyrophosphoryl-undecaprenol N-acetylglucosamine transferase, EC 2.4.1.227
   UDP-N-acetyl-D-glucosamine + Undecaprenyl-diphospho-N-acetylmuramoyl-L-alanyl-D-glutamyl-meso-2,6-diaminopimeloyl-D-alanyl-D-alanine -> H+ + Undecaprenyl-diphospho-N-acetylmuramoyl-(N-acetylglucosamine)-L-ala-D-glu-meso-2,6-diaminopimeloyl-D-ala-D-ala + UDP  (cytosol)
   Genes: WP_006568154.1

62. Fatty-acid-CoA thioesterase (hexanoate)
   H2O + Hexanoyl-CoA (n-C6:0CoA) -> CoA + H+ + Hexanoate (n-C6:0)  (cytosol)

63. Fatty-acid-CoA thioesterase (octanoate)
   H2O + Octanoyl-CoA (n-C8:0CoA) -> CoA + H+ + Octanoate (n-C8:0)  (cytosol)

64. Fatty-acid-CoA ligase (tetradecenoate transport via vectoral Co-A coupling)
   ATP [cytosol] + CoA [cytosol] + H+ [periplasm] + Tetradecenoate (n-C14:1) [periplasm] -> AMP [cytosol] + H+ [cytosol] + Diphosphate [cytosol] + Tetradecenoyl-CoA (n-C14:1CoA) [cytosol]

65. Fatty-acid-CoA thioesterase (tetradecenoate)
   H2O + Tetradecenoyl-CoA (n-C14:1CoA) -> CoA + H+ + Tetradecenoate (n-C14:1)  (cytosol)

66. Fatty-acid-CoA ligase (hexadecenoate transport via vectoral Co-A coupling)
   ATP [cytosol] + CoA [cytosol] + H+ [periplasm] + Hexadecenoate (n-C16:1) [periplasm] -> AMP [cytosol] + H+ [cytosol] + Hexadecenoyl-CoA (n-C16:1CoA) [cytosol] + Diphosphate [cytosol]

67. Glucosamine-1-phosphate N-acetyltransferase, EC 2.3.1.157
   Acetyl-CoA + D-Glucosamine 1-phosphate -> N-Acetyl-D-glucosamine 1-phosphate + CoA + H+  (cytosol)
   Genes: WP_006566847.1

68. UDP-N-acetylglucosamine diphosphorylase, EC 2.7.7.23
   N-Acetyl-D-glucosamine 1-phosphate + H+ + UTP -> Diphosphate + UDP-N-acetyl-D-glucosamine  (cytosol)
   Genes: WP_006566847.1

69. UDP-N-acetylglucosamine 1-carboxyvinyltransferase, EC 2.5.1.7
   Phosphoenolpyruvate + UDP-N-acetyl-D-glucosamine -> Phosphate + UDP-N-acetyl-3-O-(1-carboxyvinyl)-D-glucosamine  (cytosol)
   Genes: WP_039946944.1

70. UDP-N-acetylenolpyruvoylglucosamine reductase, EC 1.3.1.98
   H+ + NADPH + UDP-N-acetyl-3-O-(1-carboxyvinyl)-D-glucosamine -> NADP+ + UDP-N-acetylmuramate  (cytosol)
   Genes: WP_006566142.1

71. UDP-N-acetylmuramoyl-L-alanine synthetase, EC 6.3.2.8
   L-Alanine + ATP + UDP-N-acetylmuramate -> ADP + H+ + Phosphate + UDP-N-acetylmuramoyl-L-alanine  (cytosol)

72. UDP-N-acetylmuramoyl-L-alanyl-D-glutamate synthetase, EC 6.3.2.9
   ATP + D-Glutamate + UDP-N-acetylmuramoyl-L-alanine -> ADP + H+ + Phosphate + UDP-N-acetylmuramoyl-L-alanyl-D-glutamate  (cytosol)
   Genes: WP_039946096.1

73. UDP-N-acetylmuramoyl-L-alanyl-D-glutamyl-meso-2,6-diaminopimelate synthetase, EC 6.3.2.13
   Meso-2,6-Diaminoheptanedioate + ATP + UDP-N-acetylmuramoyl-L-alanyl-D-glutamate -> ADP + H+ + Phosphate + UDP-N-acetylmuramoyl-L-alanyl-D-gamma-glutamyl-meso-2,6-diaminopimelate  (cytosol)
   Genes: LCQ53_RS13630 [WP_006567373_1]

74. Alpha-D-glucose cytidylyltransferase, EC 2.7.7.33
   CTP + D-Glucose 1-phosphate + H+ <-> Diphosphate + CDP-glucose  (cytosol)

75. CDP glucose 4 6 dehydratase, EC 4.2.1.45
   CDP-glucose -> H2O + CDP-4-dehydro-6-deoxy-D-glucose  (cytosol)

76. CDP 4 dehydro 6 deoxyglucose reductase
   H+ + NADH + CDP-4-dehydro-6-deoxy-D-glucose -> H2O + NAD+ + CDP-4-dehydro-3-6-dideoxy-D-glucose  (cytosol)

77. CDP abequose synthase
   H+ + NADH + CDP-4-dehydro-3-6-dideoxy-D-glucose -> NAD+ + CDP-abequose  (cytosol)

78. Glucose-1-phosphate thymidylyltransferase, EC 2.7.7.24
   DTTP + D-Glucose 1-phosphate + H+ -> DTDPglucose + Diphosphate  (cytosol)
   Genes: WP_006568204.1 or WP_039946146.1

79. DTDPglucose 4,6-dehydratase, EC 4.2.1.46
   DTDPglucose -> DTDP-4-dehydro-6-deoxy-D-glucose + H2O  (cytosol)
   Genes: WP_006565699.1 or WP_006568205.1

80. DTDP-4-dehydrorhamnose 3,5-epimerase, EC 5.1.3.13
   DTDP-4-dehydro-6-deoxy-D-glucose -> DTDP-4-dehydro-6-deoxy-L-mannose  (cytosol)
   Genes: rfbC [WP_006568207_1]

81. DTDP-4-dehydrorhamnose reductase, EC 1.1.1.133
   DTDP-4-dehydro-6-deoxy-L-mannose + H+ + NADPH -> DTDP-L-rhamnose + NADP+  (cytosol)
   Genes: WP_006568206.1

82. UTP-glucose-1-phosphate uridylyltransferase (irreversible), EC 2.7.7.9
   D-Glucose 1-phosphate + H+ + UTP -> Diphosphate + UDPglucose  (cytosol)
   Genes: WP_006565696.1

83. Glutamine-fructose-6-phosphate transaminase, EC 2.6.1.16
   D-Fructose 6-phosphate + L-Glutamine -> D-Glucosamine 6-phosphate + L-Glutamate  (cytosol)
   Genes: WP_006566538.1 or WP_006568232.1

84. Phosphoglucosamine mutase, EC 5.4.2.10
   D-Glucosamine 1-phosphate <-> D-Glucosamine 6-phosphate  (cytosol)
   Genes: WP_039946880.1

85. Glutamate racemase, EC 5.1.1.3
   D-Glutamate <-> L-Glutamate  (cytosol)
   Genes: WP_006567483.1

86. Mannose-1-phosphate guanylyltransferase (GDP), EC 2.7.7.22
   GDP + H+ + D-Mannose 1-phosphate -> GDP-D-mannose + Phosphate  (cytosol)

87. Murein D,D-carboxypeptidase (murein5p3p) (periplasm), EC 3.4.16.4
   H2O + Two linked disacharide pentapeptide and tripeptide murein units (uncrosslinked, middle of chain) -> D-Alanine + Two linked disacharide tetrapeptide and tripeptide murein units (uncrosslinked, middle of chain)  (extracellular space)
   Genes: WP_006565602.1 or LCQ53_RS00600 [WP_006565784_1]

88. Murein polymerizing transglycosylase
   2 Undecaprenyl-diphospho-N-acetylmuramoyl-(N-acetylglucosamine)-L-ala-D-glu-meso-2,6-diaminopimeloyl-D-ala-D-ala -> 2 H+ + Two linked disacharide pentapeptide murein units (uncrosslinked, middle of chain) + 2 Undecaprenyl diphosphate  (extracellular space)
   Genes: LCQ53_RS07595 [WP_006568005_1]

89. Murein crosslinking transpeptidase 1A:(A2pm->D-ala) (periplasm)
   Two linked disacharide pentapeptide murein units (uncrosslinked, middle of chain) -> D-Alanine + Two disacharide linked murein units, pentapeptide crosslinked tetrapeptide (A2pm->D-ala) (middle of chain)  (extracellular space)
   Genes: LCQ53_RS07595 [WP_006568005_1]

90. Murein D,D-carboxypeptidase (murein5px4p) (periplasm), EC 3.4.16.4
   H2O + Two disacharide linked murein units, pentapeptide crosslinked tetrapeptide (A2pm->D-ala) (middle of chain) -> D-Alanine + Two disacharide linked murein units, tetrapeptide corsslinked tetrapeptide (A2pm->D-ala) (middle of chain)  (extracellular space)
   Genes: WP_006565602.1 or LCQ53_RS00600 [WP_006565784_1]

91. Murein crosslinking transpeptidase 1B:(A2pm->A2pm) (periplasm)
   Two linked disacharide pentapeptide murein units (uncrosslinked, middle of chain) -> D-Alanyl-D-alanine + Two disacharide linked murein units, pentapeptide corsslinked tripeptide (A2pm->A2pm) (middle of chain)  (extracellular space)
   Genes: LCQ53_RS07595 [WP_006568005_1]

92. Murein D,D-carboxypeptidase (murein5p5p) (periplasm), EC 3.4.16.4
   H2O + Two linked disacharide pentapeptide murein units (uncrosslinked, middle of chain) -> D-Alanine + Two linked disacharide pentapeptide and tetrapeptide murein units (uncrosslinked, middle of chain)  (extracellular space)
   Genes: WP_006565602.1 or LCQ53_RS00600 [WP_006565784_1]

93. Murein D,D-carboxypeptidase (murein5p4p) (periplasm), EC 3.4.16.4
   H2O + Two linked disacharide pentapeptide and tetrapeptide murein units (uncrosslinked, middle of chain) -> D-Alanine + Two linked disacharide tetrapeptide murein units (uncrosslinked, middle of chain)  (extracellular space)
   Genes: WP_006565602.1 or LCQ53_RS00600 [WP_006565784_1]

94. Murein polymerizing transglycosylase 2 (three linked units)
   Two linked disacharide pentapeptide murein units (uncrosslinked, middle of chain) + Undecaprenyl-diphospho-N-acetylmuramoyl-(N-acetylglucosamine)-L-ala-D-glu-meso-2,6-diaminopimeloyl-D-ala-D-ala -> H+ + Three linked disacharide pentapeptide murein units (uncrosslinked, middle of chain) + Undecaprenyl diphosphate  (extracellular space)
   Genes: LCQ53_RS07595 [WP_006568005_1]

95. Murein crosslinking transpeptidase 1A:(A2pm->D-ala) (periplasm)
   Three linked disacharide pentapeptide murein units (uncrosslinked, middle of chain) -> 2 D-Alanine + Three disacharide linked murein units (pentapeptide crosslinked tetrapeptide (A2pm->D-ala) tetrapeptide corsslinked tetrapeptide (A2pm->D-ala)) (middle of chain)  (extracellular space)
   Genes: LCQ53_RS07595 [WP_006568005_1]

96. Murein D,D-carboxypeptidase (murein5px4px4p) (periplasm), EC 3.4.16.4
   H2O + Three disacharide linked murein units (pentapeptide crosslinked tetrapeptide (A2pm->D-ala) tetrapeptide corsslinked tetrapeptide (A2pm->D-ala)) (middle of chain) -> D-Alanine + Three disacharide linked murein units (tetrapeptide crosslinked tetrapeptide (A2pm->D-ala) & tetrapeptide corsslinked tetrapeptide (A2pm->D-ala)) (middle of chain)  (extracellular space)
   Genes: WP_006565602.1 or LCQ53_RS00600 [WP_006565784_1]

97. Undecaprenyl-diphosphatase (periplasm)
   H2O + Undecaprenyl diphosphate -> H+ + Phosphate + Undecaprenyl phosphate  (extracellular space)
   Genes: LCQ53_RS13700 [WP_006567358_1]

98. O-antigen Acetyl-Transferase
   Acetyl-CoA + Undecaprenyl diphosphate galactose-rhamnose-mannose-abequose -> CoA + Undecaprenyl diphosphate galactose-rhamnose-mannose-abequose-acetyl  (cytosol)

99. Undecaprenyl-diphosphatase
   H2O + Undecaprenyl diphosphate -> H+ + Phosphate + Undecaprenyl phosphate  (cytosol)
   Genes: LCQ53_RS13700 [WP_006567358_1] or WP_006567481.1 or WP_006568604.1

Genes: fabZ, WP_006568014.1, WP_006568464.1, WP_050754270.1, fabF, LCQ53_RS09290, WP_006566847.1, WP_006568204.1, WP_039946146.1, WP_006565696.1, WP_006566538.1, WP_006568232.1, WP_006567483.1, LCQ53_RS07595, WP_006565602.1, LCQ53_RS00600, mraY, WP_039946880.1, rfbC, WP_006568206.1, WP_006565699.1, WP_006568205.1, LCQ53_RS13630, WP_039946944.1, WP_006568154.1, WP_039946096.1, WP_006566142.1, LCQ53_RS13700, WP_006567481.1, WP_006568604.1, WP_006566092.1